Glycerophospholipid metabolism in Ignavigranum ruoffiae
Subsystem of 89093.5 (emmamglass/ProbioticsAndWomensHealth), a genome-scale metabolic model of Ignavigranum ruoffiae. It holds 11 reactions and 11 genes.
The model file names no subsystems; reactions are grouped by the subsystem or pathway that their identifiers have in BiGG, VMH, KEGG or MetaCyc, so a group may be only a fragment of its pathway.
The model names genes by KEGG entries, such as abae:CL176_05335. These are probably homologs, not this organism's own genes.

1. CTP:phosphatidate cytidyltransferase, EC 2.7.7.41
   1,2-diacyl-sn-glycerol 3-phosphate + CTP <=> CDP-diacylglycerol + PPi  (cytosol)
   Genes: abae:CL176_05335

2. CDPdiacylglycerol:sn-glycerol-3-phosphate 3-phosphatidyltransferase, EC 2.7.8.5
   Glycerol-3-phosphate + CDP-diacylglycerol <=> Phosphatidylglycerophosphate + CMP + H+  (cytosol)
   Genes: adc:FOC79_00415

3. Phosphatidylglycerophosphate phosphohydrolase, EC 3.1.3.27
   H2O + Phosphatidylglycerophosphate <=> Phosphatidylglycerol + Phosphate  (cytosol)
   Genes: bcl:ABC3193

4. cardiolipin synthase, EC 2.7.8.-
   2 Phosphatidylglycerol <=> Cardiolipin + Glycerol  (cytosol)
   Genes: abae:CL176_11725

5. Glycerophosphodiester phosphodiesterase (Glycerophosphoethanolamine), EC 3.1.4.2, 3.1.4.46
   Glycerophosphoethanolamine + H2O => Glycerol-3-phosphate + Aminoethanol + H+  (cytosol)
   Genes: carn:FPV25_07390 or asan:AWM72_00640 or adc:FOC79_04440 or bcf:bcf_13095

6. 1.1.1.8-RXN, EC 1.1.1.94
   NAD + Glycerol-3-phosphate <=> NADH + H+ + Glycerone-phosphate  (cytosol)
   Genes: adc:FOC79_03640

7. Glycerol-3-Phosphate Dehydrogenase (Nad(P)+)-(Nadp), EC 1.1.1.94
   NADP + Glycerol-3-phosphate <=> NADPH + H+ + Glycerone-phosphate  (cytosol)
   Genes: adc:FOC79_03640

8. CTP:sn-glycerol-3-phosphate cytidylyltransferase, EC 2.7.7.39
   CTP + Glycerol-3-phosphate <=> CDPglycerol + PPi  (cytosol)

9. Sn-Glycero-3-Phosphocholine Glycerophosphohydrolase, EC 3.1.4.2, 3.1.4.46
   Glycerophosphocholine + H2O => Choline + H+ + Glycerol-3-phosphate  (cytosol)
   Genes: carn:FPV25_07390 or asan:AWM72_00640 or adc:FOC79_04440 or bcf:bcf_13095

10. Phsophatidyl-L-serine carboxy-lyase, EC 4.1.1.65
   H+ + ps_BS <=> Phosphatidylethanolamine + CO2  (cytosol)
   Genes: sgo:SGO_0938

11. CDP-2,3-di-O-geranylgeranyl-sn-glycerol synthase, EC 2.7.7.67
   2,3-Bis-O-(geranylgeranyl)glycerol 1-phosphate + CTP <=> CDP-2,3-bis-O-(geranylgeranyl)-sn-glycerol + PPi  (cytosol)
   Genes: caw:Q783_10550